One subsystem of Path2Models BMID000000142539, a genome-scale metabolic model of Wolbachia endosymbiont of Onchocerca ochengi: 4 reactions and 5 genes.
The model assigns no subsystems; reactions are grouped by the KEGG pathway of their KEGG reaction, so a group may be only a fragment of its pathway. Arrows are two-way because the pipeline did not curate directions.

1. Propanoyl-CoA:carbon-dioxide ligase (ADP-forming), EC 6.4.1.3
   H(+) + (S)-methylmalonyl-CoA(5-) + ADP + phosphate ⇌ ATP + bicarbonate + propionyl-CoA(4-)  (intracellular)
   Genes: wOo_00540 or wOo_02180

2. malonyl-CoA carboxy-lyase (acetyl-CoA-forming), EC 4.1.1.9
   H(+) + malonyl-CoA(5-) ⇌ CO(2) + acetyl-CoA(4-)  (intracellular)
   Genes: wOo_06700

3. Succinate:CoA ligase (ADP-forming), EC 6.2.1.4, 6.2.1.5
   ADP + phosphate + succinyl-CoA(5-) ⇌ CoA + succinate(2-) + ATP  (intracellular)
   Genes: wOo_09270 or wOo_09280

4. Succinate:CoA ligase (GDP-forming), EC 6.2.1.4
   H(+) + CoA + succinate(2-) + GTP ⇌ GDP(2-) + phosphate + succinyl-CoA(5-)  (intracellular)
   Genes: wOo_09270 or wOo_09280

Genes: wOo_09270, wOo_09280, wOo_00540, wOo_02180, wOo_06700

Subsystem: Propanoate metabolism